Campylobacter_jejuni_subsp._jejuni_84-25_SEED_model (yw595/SEED): genome-scale metabolic model of Campylobacter jejuni subsp. jejuni
File Seed360110.3.xml in the GitHub repository yw595/SEED.

The model has 851 reactions, 867 metabolites and 507 genes. Metabolites by compartment: cytosol 778, extracellular 89.

Subsystems (reactions, genes):
- Reactions with no subsystem: 458, 180
- Exchange and demand reactions: 45, 0
- Fatty Acid Biosynthesis FASII: 33, 14
- Methionine Biosynthesis: 15, 12
- Branched-Chain Amino Acid Biosynthesis: 14, 9
- pyrimidine conversions: 13, 6
- Folate Biosynthesis: 12, 9
- Purine conversions: 12, 9
- TCA Cycle: 12, 16
- De Novo Purine Biosynthesis: 11, 13
- KDO2-Lipid A biosynthesis: 11, 10
- Coenzyme A Biosynthesis: 10, 8
- Histidine Biosynthesis: 9, 9
- Tryptophan synthesis: 9, 7
- Mevalonate Branch of Isoprenoid Biosynthesis: 9, 6
- Heme and Siroheme Biosynthesis: 9, 8
- Riboflavin, FMN and FAD metabolism: 8, 6
- Common Pathway For Synthesis of Aromatic Compounds (DAHP synthase to chorismate): 7, 8
- Lysine Biosynthesis DAP Pathway: 7, 7
- Arginine Biosynthesis: 6, 6
- Sialic Acid Metabolism: 6, 6
- Pterin biosynthesis: 6, 3
- Glutamine, Glutamate, Aspartate and Asparagine Biosynthesis: 6, 8
- Thiamin biosynthesis: 6, 6
- LOS core oligosaccharide biosynthesis: 6, 6
- NAD and NADP cofactor biosynthesis global: 5, 5
- Glycolysis and Gluconeogenesis: 5, 5
- Pentose phosphate pathway: 4, 3
- Threonine and Homoserine Biosynthesis: 4, 4
- Pyridoxin (Vitamin B6) Biosynthesis: 4, 4
- Proline Synthesis: 4, 3
- Biotin biosynthesis: 4, 4
- Pyruvate metabolism I: anaplerotic reactions, PEP: 4, 5
- Formaldehyde assimilation: Ribulose monophosphate pathway: 4, 3
- MLST: 4, 3
- Polyamine Metabolism: 3, 3
- Isoprenoid Biosynthesis: 3, 2
- Serine Biosynthesis: 3, 4
- Phenylalanine and Tyrosine Branches from Chorismate: 3, 2
- Proline, 4-hydroxyproline uptake and utilization: 3, 1
- Ubiquinone Biosynthesis: 3, 4
- Macromolecule biosynthesis: 3, 95
- Fermentations: Mixed acid: 2, 2
- Alanine biosynthesis: 2, 2
- Carotenoids: 2, 2
- Glycolate, glyoxylate interconversions: 2, 2
- One-carbon metabolism by tetrahydropterines: 2, 2
- Methylcitrate cycle: 2, 1
- Protection from Reactive Oxygen Species: 2, 2
- Glycerol and Glycerol-3-phosphate Uptake and Utilization: 2, 1
- CMP-N-acetylneuraminate Biosynthesis: 1, 1
- Teichoic and lipoteichoic acids biosynthesis: 1, 1
- Pyruvate Alanine Serine Interconversions: 1, 1
- Isoleucine degradation: 1, 1
- Methicillin resistance in Staphylococci: 1, 1
- D-ribose utilization: 1, 1
- Inorganic Sulfur Assimilation: 1, 1
- Arginine and Ornithine Degradation: 1, 1
- Colanic acid biosynthesis: 1, 1
- Threonine anaerobic catabolism gene cluster: 1, 1
- N-linked Glycosylation in Bacteria: 1, 2
- Protein Acetylation and Deacetylation in Bacteria: 1, 1
- dTDP-rhamnose synthesis: 1, 1
- Sucrose Metabolism: 1, 1
- Leucine Degradation and HMG-CoA Metabolism: 1, 1
- Phenylalanine synthesis: 1, 1
- Methylglyoxal Metabolism: 1, 1
- D-Galacturonate Utilization: 1, 1
- Fermentations: Lactate: 1, 1
- Glycerolipid and Glycerophospholipid Metabolism in Bacteria: 1, 1
- Mannose Metabolism: 1, 1
- Calvin-Benson cycle: 1, 1
- Serine-glyoxylate cycle: 1, 1
- Propanediol utilization: 1, 1
- Menaquinone and Phylloquinone Biosynthesis: 1, 1
- Pyruvate:ferredoxin oxidoreductase: 1, 1
- Lipid A-Ara4N pathway ( Polymyxin resistance ): 1, 1
- tRNA processing: 1, 3
- Glu-tRNA(Gln) transamidation: 1, 1
- Terminal cytochrome C oxidases: 1, 4
- Chorismate Synthesis: 1, 1
- tRNA modification Archaea Henri: 1, 1

Biomass reaction Biomass: 34.7965 H2O + 40.1701 ATP + 0.00594512 NAD + 0.00594512 NADP + 0.00594512 CoA + 0.00594512 FAD + 0.00594512 Pyridoxal phosphate + 0.00594512 S-Adenosyl-L-methionine + 0.256013 L-Glutamate + 0.00594512 Mn2+ + 0.595803 Glycine + 0.00594512 Zn2+ + 0.500058 L-Alanine + 0.209101 GTP + 0.333546 L-Lysine + 0.234679 L-Aspartate + 0.00594512 Sulfate + 0.288275 L-Arginine + 0.129877 CTP + 0.256013 L-Glutamine + 0.209702 L-Serine + 0.00594512 Cu2+ + 0.149341 L-Methionine + 0.140267 UTP + 0.00594512 Ca2+ + 0.0551573 L-Tryptophan + 0.180562 L-Phenylalanine + 0.134251 L-Tyrosine + 0.0889802 L-Cysteine + 0.00594512 Cl- + 0.438657 L-Leucine + 0.0163454 dATP + 0.0926226 L-Histidine + 0.215426 L-Proline + 0.234679 L-Asparagine + 0.00594512 Co2+ + 0.411598 L-Valine + 0.246647 L-Threonine + 0.00594512 K+ + 0.00594512 Riboflavin + 0.00715181 dGTP + 0.00594512 Mg_Mg + 0.00594512 Spermidine + 0.282551 L-Isoleucine + 0.00715181 dCTP + 0.0163454 TTP + 0.0290879 Bactoprenyl diphosphate + 0.00594512 Fe2+ + 0.00594512 fe3 + 0.00594512 ACP + 0.00594512 2-Demethylmenaquinone 8 + 0.0290879 core oligosaccharide lipid A + 0.00594512 Menaquinone 8 + 0.020852 phosphatidylethanolamine dioctadecanoyl + 0.020852 Phosphatidylglycerol dioctadecanoyl + 0.0290879 Peptidoglycan polymer (n subunits) + 0.020852 Diisoheptadecanoylphosphatidylethanolamine + 0.020852 Dianteisoheptadecanoylphosphatidylethanolamine + 0.020852 Diisoheptadecanoylphosphatidylglycerol + 0.020852 Dianteisoheptadecanoylphosphatidylglycerol + Protein biosynthesis + DNA replication + RNA transcription => 40 ADP + 39.9941 Phosphate + 0.602388 PPi + 40 H+ + Biomass + 0.00594512 apo-ACP + 0.0290879 Peptidoglycan polymer (n-1 subunits)